698737.3 (emmamglass/PATHGENN): Transport
Organism: Staphylococcus lugdunensis HKU09-01
43 reactions.
The model file names no subsystems; reactions are grouped by the subsystem or pathway that their identifiers have in BiGG, VMH, KEGG or MetaCyc, so a group may be only a fragment of its pathway.

1. Nitrite reductase (Ubiquinol-8)
   H+ [extracellular] + Nitrite [extracellular] + 3 Ubiquinol-8 [extracellular] => 2 H2O [cytosol] + NH3 [cytosol] + 3 Ubiquinone-8 [cytosol]

2. deoxyguanosine transport via diffusion (extracellular to periplasm)
   Deoxyguanosine [extracellular] <=> Deoxyguanosine [cytosol]

3. Nonpolar-Amino-Acid-Transporting Atpase, EC 3.6.3.22
   L-Valine [extracellular] + H2O [extracellular] + ATP [cytosol] => ADP [cytosol] + Phosphate [cytosol] + H+ [cytosol] + L-Valine [cytosol]

4. calcium efflux  via ABC system, EC 3.6.3.-, 3.6.3.8, 7.2.2.h
   Ca2+ [extracellular] + H2O [extracellular] + ATP [cytosol] <=> Ca2+ [cytosol] + ADP [cytosol] + Phosphate [cytosol] + H+ [cytosol]

5. Oxaloacetate Decarboxylase (na pump)
   Oxaloacetate [extracellular] + H+ [extracellular] + 2 Na+ [extracellular] <=> CO2 [cytosol] + Pyruvate [cytosol] + 2 Na+ [cytosol]

6. Folate Transport Via Proton Simport
   Folate [extracellular] + H+ [extracellular] <=> H+ [cytosol] + Folate [cytosol]

7. Nonpolar-Amino-Acid-Transporting Atpase, EC 3.6.3.22
   H2O [extracellular] + ATP [cytosol] + L-Tryptophan [extracellular] => ADP [cytosol] + Phosphate [cytosol] + L-Tryptophan [cytosol] + H+ [cytosol]

8. Abc-Type Manganese Permease Complex, EC 3.6.3.35, 3.A.1.15.-, 7.2.2.c
   Mn2+ [extracellular] + H2O [extracellular] + ATP [cytosol] <=> Mn2+ [cytosol] + ADP [cytosol] + Phosphate [cytosol] + H+ [cytosol]

9. Rxnbwi-115367.Ce
   Co2+ [extracellular] + H2O [extracellular] + ATP [cytosol] <=> ADP [cytosol] + Phosphate [cytosol] + H+ [cytosol] + Co2+ [cytosol]

10. TRANS-RXN-227.cm
   Citrulline [extracellular] <=> Citrulline [cytosol]

11. Light_rxn_2
   3 Phosphate [extracellular] + 3 ADP [cytosol] + 14 H+ [extracellular] <=> 3 H2O [cytosol] + 3 ATP [cytosol] + 11 H+ [cytosol]

12. deoxyadenosine transport via diffusion (extracellular to periplasm)
   Deoxyadenosine [extracellular] <=> Deoxyadenosine [cytosol]

13. rxn11334
   Nicotinamide [extracellular] + H+ [extracellular] <=> H+ [cytosol] + Nicotinamide [cytosol]

14. Chloride/Proton Antiport
   2 Cl- [extracellular] + H+ [extracellular] <=> H+ [cytosol] + 2 Cl- [cytosol]

15. deoxycytidine transport via diffusion (extracellular to periplasm)
   Deoxycytidine [extracellular] <=> Deoxycytidine [cytosol]

16. Monosaccharide-Transporting Atpase, EC 3.6.3.17
   Thyminose [extracellular] + H2O [extracellular] + ATP [cytosol] => ADP [cytosol] + Phosphate [cytosol] + H+ [cytosol] + Thyminose [cytosol]

17. Cotransport of L-histidine and H+
   2 H+ [extracellular] + 2 L-Histidine [extracellular] <=> 2 H+ [cytosol] + 2 L-Histidine [cytosol]

18. Riboflavin Transport In Via Proton Symport
   Riboflavin [extracellular] + H+ [extracellular] <=> H+ [cytosol] + Riboflavin [cytosol]

19. Nonpolar-Amino-Acid-Transporting Atpase, EC 3.6.3.22
   L-Proline [extracellular] + H2O [extracellular] + ATP [cytosol] => ADP [cytosol] + Phosphate [cytosol] + H+ [cytosol] + L-Proline [cytosol]

20. L-proline transport via diffusion (extracellular to periplasm)
   L-Proline [extracellular] <=> L-Proline [cytosol]

21. nitrate transport in via proton symport
   H+ [extracellular] + Nitrate [extracellular] <=> H+ [cytosol] + Nitrate [cytosol]

22. Trithionate Reductase
   Trithionate [extracellular] + Ubiquinol-8 [extracellular] <=> Sulfite [cytosol] + H2S2O3 [cytosol] + Ubiquinone-8 [cytosol]

23. Vitamin B6 Transport (Plasma Membrane)
   Pyridoxol [extracellular] <=> Pyridoxol [cytosol]

24. ATP phosphohydrolase (polar-amino-acid-importing), EC 3.6.3.21
   L-Tyrosine [extracellular] + H2O [extracellular] + ATP [cytosol] => ADP [cytosol] + Phosphate [cytosol] + H+ [cytosol] + L-Tyrosine [cytosol]

25. Biotin ABC transporter
   BIOT [extracellular] + H2O [extracellular] + ATP [cytosol] => ADP [cytosol] + Phosphate [cytosol] + H+ [cytosol] + BIOT [cytosol]

26. Cotransport of L-leucine and H+
   2 H+ [extracellular] + 2 L-Leucine [extracellular] <=> 2 H+ [cytosol] + 2 L-Leucine [cytosol]

27. JM_Cre_733
   Citrate [extracellular] + Oxaloacetate [extracellular] + H+ [extracellular] <=> Oxaloacetate [cytosol] + H+ [cytosol] + Citrate [cytosol]

28. Cotransport of L-phenylalanine and H+
   2 L-Phenylalanine [extracellular] + 2 H+ [extracellular] <=> 2 L-Phenylalanine [cytosol] + 2 H+ [cytosol]

29. Thiamine Transport Via Abc System, EC 7.6.2.p
   Thiamin [extracellular] + H2O [extracellular] + ATP [cytosol] => ADP [cytosol] + Phosphate [cytosol] + H+ [cytosol] + Thiamin [cytosol]

30. magnesium transport in/out via permease (no H+), EC 1.A.35.-.-
   Mg [extracellular] <=> Mg [cytosol]

31. Light_rxn_1
   2 NADPH [cytosol] + O2 [cytosol] + 14 H+ [cytosol] => 2 H2O [extracellular] + 2 NADP [cytosol] + 12 H+ [extracellular]

32. Cotransport of L-methionine and H+
   2 L-Methionine [extracellular] + 2 H+ [extracellular] <=> 2 L-Methionine [cytosol] + 2 H+ [cytosol]

33. Cotransport of L-glycine and H+
   2 Glycine [extracellular] + 2 H+ [extracellular] <=> 2 Glycine [cytosol] + 2 H+ [cytosol]

34. Trans-Rxnbwi-115362.Ce.Maizeexp.Asn_Asn
   L-Asparagine [extracellular] <=> L-Asparagine [cytosol]

35. Cotransport of L-serine and H+
   2 L-Serine [extracellular] + 2 H+ [extracellular] <=> 2 L-Serine [cytosol] + 2 H+ [cytosol]

36. L-Isoleucine Transport In Via Sodium Symport
   L-Isoleucine [extracellular] + Na+ [extracellular] <=> L-Isoleucine [cytosol] + Na+ [cytosol]

37. L-Lysine Transport Out Via Proton Antiport Reversible
   L-Lysine [extracellular] + H+ [extracellular] <=> L-Lysine [cytosol] + H+ [cytosol]

38. L-threonine transport via diffusion (extracellular to periplasm)
   L-Threonine [extracellular] <=> L-Threonine [cytosol]

39. aspartate-glutamate peroxisomal shuttle
   L-Glutamate [extracellular] + L-Aspartate [extracellular] <=> L-Glutamate [cytosol] + L-Aspartate [cytosol]

40. D-Glucose Transport Via Pep:Pyr Pts
   D-Glucose [extracellular] + Phosphoenolpyruvate [cytosol] => Pyruvate [cytosol] + D-glucose-6-phosphate [cytosol]

41. Cotransport of L-cysteine and H+
   2 H+ [extracellular] + 2 L-Cysteine [extracellular] <=> 2 H+ [cytosol] + 2 L-Cysteine [cytosol]

42. sodium independent glutamine/arginine exchange
   L-Arginine [extracellular] + L-Glutamine [extracellular] <=> L-Arginine [cytosol] + L-Glutamine [cytosol]

43. Cotransport of L-alanine and H+
   2 L-Alanine [extracellular] + 2 H+ [extracellular] <=> 2 L-Alanine [cytosol] + 2 H+ [cytosol]